One subsystem of GCF_000154205.1_ASM15420v1_genomic (zimmmermann-kogadeeva-group/GEMsembler), a genome-scale metabolic model of an organism or community that the file does not name: 3 reactions and 3 genes.

1. L-homocysteine hydrogen-sulfide-lyase (deaminating; 2-oxobutanoate-forming), EC 4.4.1.2
   H2O + Homocysteine => H+ + NH3 + 2-Oxobutyrate + H2S  (cytosol)
   Genes: NZ_DS362240.1_216268_217530 or NZ_DS362242.1_22140_23432

2. L-homocysteine hydrogen-sulfide-lyase, EC 4.4.1.2
   Homocysteine <=> H+ + H2S + 2-Aminobut-2-enoate  (cytosol)
   Genes: NZ_DS362240.1_216268_217530 or NZ_DS362242.1_22140_23432

3. 2-Aminobut-2-enoate aminohydrolase (spontaneous), EC 4.4.1.11
   H2O + 2-Aminobut-2-enoate => NH3 + 2-Oxobutyrate  (cytosol)
   Genes: NZ_DS362240.1_216256_217530 or NZ_DS362242.1_22140_23432

Subsystem: hydrogen sulfide biosynthesis II (mammalian)